output_pathwaytools_ec042 (PaulineGHG/aucomana): adenosylcobalamin biosynthesis from adenosylcobinamide-GDP I
Organism: an organism or community that the file does not name
3 reactions and 3 genes.

1. Nicotinate-nucleotide--dimethylbenzimidazole phosphoribosyltransferase (DMBPPRIBOSYLTRANS-RXN)
   β-nicotinate D-ribonucleotide + 5,6-dimethylbenzimidazole -> α-ribazole 5'-phosphate + nicotinate + H+  (cytosol)
   Genes: EC042_2229

2. cobalamin synthase (COBALAMIN5PSYN-RXN)
   adenosylcobinamide-GDP + α-ribazole 5'-phosphate -> adenosylcobalamin 5'-phosphate + GMP + H+  (cytosol)
   Genes: EC042_2230

3. alpha-ribazole phosphatase (RXN-8770)
   adenosylcobalamin 5'-phosphate + H2O -> adenosylcobalamin + phosphate  (cytosol)
   Genes: EC042_0673